A KEGG organism pathway
Organism: Elizabethkingia anophelis FMS-007 (Prokaryotes > Bacteria > Bacteroidota > Elizabethkingia)
Projected from a reference pathway through KEGG orthologs, so not all of it need apply to this organism.

Reactions
* Daidzin => Daidzein. Daidzin + H2O <=> Daidzein + beta-D-Glucose (R13051, EC 3.2.1.21). Catalysed by beta-glucosidase: M876_03895, M876_10905, M876_13165, M876_13910; beta-glucosidase: M876_10770.
* Genistin => Genistein. Genistin + H2O <=> Genistein + beta-D-Glucose (R13052, EC 3.2.1.21). Catalysed by beta-glucosidase: M876_03895, M876_10905, M876_13165, M876_13910; beta-glucosidase: M876_10770.
* Isoquercitrin => Quercetin. Isoquercitrin + H2O <=> Quercetin + beta-D-Glucose (R13065, EC 3.2.1.21). Catalysed by beta-glucosidase: M876_03895, M876_10905, M876_13165, M876_13910; beta-glucosidase: M876_10770.
* Naringenin 7-O-beta-D-glucoside => Naringenin. Naringenin 7-O-beta-D-glucoside + H2O <=> Naringenin + beta-D-Glucose (R13081, EC 3.2.1.21). Catalysed by beta-glucosidase: M876_03895, M876_10905, M876_13165, M876_13910; beta-glucosidase: M876_10770.

The pathway described above: Degradation of flavonoids - Elizabethkingia anophelis FMS-007
KEGG pathway emn00946
Class: Metabolism > Biosynthesis of other secondary metabolites
